One subsystem of Generated by homology with MetaCyc database (JunGeng/Microbiota-D3), a genome-scale metabolic model of Edwardsiella tarda: 4 reactions and 5 genes.

1. carnitine-CoA ligase, EC 6.2.1.48
   ATP + L-carnitine + CoA -> AMP + L-carnitinyl-CoA + diphosphate  (system)
   Genes: caiC or WP_005295260.1

2. crotonobetainyl-CoA hydratase, EC 4.2.1.149
   L-carnitinyl-CoA <-> crotonobetainyl-CoA + H2O  (system)
   Genes: caiD

3. crotonobetainyl-CoA reductase, EC 1.3.8.13
   crotonobetainyl-CoA + ETF-Reduced -> ETF-Oxidized + gamma-butyrobetainyl-CoA + H+  (system)
   Genes: caiA

4. gamma-butyrobetainyl-CoA:carnitine CoA transferase, EC 2.8.3.21
   L-carnitine + gamma-butyrobetainyl-CoA -> gamma-butyrobetaine + L-carnitinyl-CoA  (system)
   Genes: WP_005295253.1

Genes: caiC, WP_005295260.1, WP_005295253.1, caiA, caiD

Subsystem: L-carnitine degradation I